Cardiolipin Biosynthesis CL(10:0/15:0/18:1(9Z)/25:1(11Z)) (PW004850)

Organism: Saccharomyces cerevisiae S288C
Source: YMDB

Reactions of these enzymes among the pathway's metabolites
1. PA(10:0/15:0) + Hydrogen Ion + Cytidine triphosphate => Pyrophosphate + CDP-DG(10:0/15:0); enzyme: Phosphatidate cytidylyltransferase (CDS1), Phosphatidate cytidylyltransferase, mitochondrial (TAM41)
2. CDP-DG(10:0/15:0) + Glycerol 3-phosphate => PGP(16:0/16:0) + Hydrogen Ion + Cytidine monophosphate; enzyme: CDP-diacylglycerol--glycerol-3-phosphate 3-phosphatidyltransferase (PGS1)
3. PGP(16:0/16:0) + water => phosphate + PG(16:0/16:0); enzyme: Phosphatidylglycerophosphatase GEP4, mitochondrial (GEP4)
4. PG(16:0/16:0) + CDP-DG(18:1(9Z)/25:1(11Z)) => Cytidine monophosphate + Hydrogen Ion + CL(10:0/15:0/18:1(9Z)/25:1(11Z)); enzyme: Cardiolipin synthase (CRD1)
5. CL(10:0/15:0/18:1(9Z)/25:1(11Z)) => 1-MLCL(0:0/10:0/15:0/18:1(9Z)); enzyme: Cld1p (N1P9W4)
6. 2-MLCL(10:0/15:0/18:1(9Z)/0:0) => CL(10:0/15:0/18:1(9Z)/25:1(11Z)); enzyme: Taz1p (N1NWI7)

Proteins
Probable 1-acyl-sn-glycerol-3-phosphate acyltransferase (SLC1, YDL052C, P33333); Glycerol-3-phosphate O-acyltransferase 1 (GPT1, YBL011W, P32784); Glycerol-3-phosphate O-acyltransferase 2 (GPT2, YKR067W, P36148); Lysophospholipid acyltransferase (ALE1, YOR175C, Q08548); CDP-diacylglycerol--glycerol-3-phosphate 3-phosphatidyltransferase (PGS1, YCL004W, P25578); Phosphatidate cytidylyltransferase (CDS1, YBR029C, P38221); Cardiolipin synthase (CRD1, YDL142C, Q07560); Lipase 5 (TGL5, YOR081C, Q12043); Lipase 4 (TGL4, YKR089C, P36165); Phosphatidylglycerophosphatase GEP4, mitochondrial (GEP4, YHR100C, P38812); Taz1p (N1NWI7); Cld1p (N1P9W4); Mitochondrial distribution and morphology protein 35 (MDM35, YKL053C-A, O60200); Mitochondrial distribution and morphology protein 10 (MDM10, YAL010C, P18409); Maintenance of mitochondrial morphology protein 1 (MMM1, YLL006W, P41800); Mitochondrial distribution and morphology protein 34 (MDM34, YGL219C, P53083); Phosphatidate cytidylyltransferase, mitochondrial (TAM41, YGR046W, P53230); Protein UPS1, mitochondrial (UPS1, YLR193C, Q05776); Lysophosphatidic acid:oleoyl-CoA acyltransferase 1 (LOA1, YPR139C, Q06508); Mitochondrial distribution and morphology protein 12 (MDM12, YOL009C, Q92328)

Metabolites
Coenzyme A; Glycerol 3-phosphate; Pyrophosphate; LPA(16:0/0:0); Cytidine triphosphate; Palmityl-CoA; Dihydroxyacetone phosphate; Cytidine monophosphate; NADPH; NADP; hexadec-2-enoyl-CoA; palmitoyl-CoA; hydron; water; phosphate; PA(16:0/16:1(9Z)); CL(10:0/15:0/18:1(9Z)/25:1(11Z)); 1-MLCL(0:0/10:0/15:0/18:1(9Z)); 2-MLCL(10:0/15:0/18:1(9Z)/0:0); CDP-DG(10:0/15:0); CDP-DG(18:1(9Z)/25:1(11Z)); PA(10:0/15:0); PGP(16:0/16:0); PG(16:0/16:0); Glycerone phosphate